A KEGG organism pathway
Organism: Marinobacter sp. Arc7-DN-1 (Prokaryotes > Bacteria > other Gammaproteobacteria > Marinobacter)
Derived from the reference map by orthology, which does not show that the pathway is active here.

Reactions
  3-Oxoadipyl-CoA => Succinyl-CoA + Acetyl-CoA. Succinyl-CoA + Acetyl-CoA <=> CoA + 3-Oxoadipyl-CoA (R00829, EC 2.3.1.16, 2.3.1.174). Catalysed by acetyl-CoA acyltransferase: fadA (D0851_00910); 3-oxoadipyl-CoA thiolase: pcaF (D0851_06870).
  4-Hydroxybenzoyl-CoA => 4-Hydroxybenzoate. 4-Hydroxybenzoyl-CoA + H2O <=> 4-Hydroxybenzoate + CoA (R01301, EC 3.1.2.23). Catalysed by 4-hydroxybenzoyl-CoA thioesterase: D0851_03430.
  3-Hydroxypimeloyl-CoA => 3-Oxopimeloyl-CoA. 3-Hydroxypimeloyl-CoA + NAD+ <=> 3-Oxopimeloyl-CoA + NADH + H+ (R05305, EC 1.1.1.35). Catalysed by 3-hydroxyacyl-CoA dehydrogenase / enoyl-CoA hydratase / 3-hydroxybutyryl-CoA epimerase: D0851_19560; 3-hydroxyacyl-CoA dehydrogenase / enoyl-CoA hydratase / 3-hydroxybutyryl-CoA epimerase / enoyl-CoA isomerase: fadB (D0851_00905); 3-hydroxyacyl-CoA dehydrogenase: D0851_13710.
  3-Oxopimeloyl-CoA => Glutaryl-CoA. 3-Oxopimeloyl-CoA + CoA <=> Glutaryl-CoA + Acetyl-CoA (R05586, EC 2.3.1.16). Catalysed by acetyl-CoA acyltransferase: fadA.
  Glutaryl-CoA => Crotonoyl-CoA. Glutaryl-CoA + Electron-transferring flavoprotein <=> Crotonoyl-CoA + Reduced electron-transferring flavoprotein + CO2 (R02488, EC 1.3.8.6). Catalysed by glutaryl-CoA dehydrogenase: D0851_13700.
  Crotonoyl-CoA => (S)-3-Hydroxybutanoyl-CoA. (S)-3-Hydroxybutanoyl-CoA <=> Crotonoyl-CoA + H2O (R03026, EC 4.2.1.17). Catalysed by 3-hydroxyacyl-CoA dehydrogenase / enoyl-CoA hydratase / 3-hydroxybutyryl-CoA epimerase: D0851_19560; 3-hydroxyacyl-CoA dehydrogenase / enoyl-CoA hydratase / 3-hydroxybutyryl-CoA epimerase / enoyl-CoA isomerase: fadB.
  (S)-3-Hydroxybutanoyl-CoA => Acetoacetyl-CoA. (S)-3-Hydroxybutanoyl-CoA + NADP+ <=> Acetoacetyl-CoA + NADPH + H+ (R01976, EC 1.1.1.157). Catalysed by 3-hydroxybutyryl-CoA dehydrogenase: paaC (D0851_06860).
  Acetoacetyl-CoA => Acetyl-CoA. 2 Acetyl-CoA <=> CoA + Acetoacetyl-CoA (R00238, EC 2.3.1.16, 2.3.1.9). Catalysed by acetyl-CoA C-acetyltransferase: D0851_01605, D0851_05025, D0851_05705, D0851_08980, D0851_18510, D0851_19565; acetyl-CoA acyltransferase: fadA.
  Glutaconyl-1-CoA => Crotonoyl-CoA. Glutaconyl-1-CoA <=> Crotonoyl-CoA + CO2 (R03028, EC 1.3.8.6, 7.2.4.5). Catalysed by carboxybiotin decarboxylase: D0851_20080.
  2-Pyrone-4,6-dicarboxylate => (1E)-4-Oxobut-1-ene-1,2,4-tricarboxylate. 2-Pyrone-4,6-dicarboxylate + H2O <=> (1E)-4-Oxobut-1-ene-1,2,4-tricarboxylate (R04277, EC 3.1.1.57). Catalysed by 2-pyrone-4,6-dicarboxylate lactonase: D0851_19030.

This pathway is Benzoate degradation - Marinobacter sp. Arc7-DN-1.
KEGG pathway mara00362
Class: Metabolism > Xenobiotics biodegradation and metabolism
